CoA synthesis in Staphylococcus epidermidis VCU144
Subsystem of AGORA2 Staphylococcus epidermidis VCU144, a genome-scale metabolic model of Staphylococcus epidermidis VCU144, version 2.01. It holds 12 reactions and 13 genes.

reaction | equation | compartment | EC | gene rule | PMID
ACPS1: acyl-carrier protein synthase | apoprotein + CoA => acyl carrier protein + H+ + adenosine 3,5-bismonophosphate(4-) | cytosol | 2.7.8.7 | SEVCU144_RS04350 or (SEVCU144_RS08790 or WP_002467780.1) | -
r0578: ATP:Pantothenate 4-Phosphotransferase | ATP + pantetheine <=> ADP + H+ + Pantetheine 4-phosphate | cytosol | 2.7.1.33 | 904347.3.1405_8.peg | -
PTPAT: Phosphopantetheine Adenylyltransferase (Ec 2.7.7.3) | ATP + H+ + Pantetheine 4-phosphate => Dephospho-CoA + Diphosphate | cytosol | - | 904347.3.75_15.peg | -
DPCOAK: Dephospho Coenzyme A Kinase | ATP + Dephospho-CoA => ADP + CoA + H+ | cytosol | 2.7.1.24 | 904347.3.1902_12.peg | -
2DHPL: 2 dehydropantoate formaldehyde lyase 3 methyl 2 oxobutanoate forming | 2-Dehydropantoate <=> 3-methyl-2-oxobutanoate + formaldehyde | cytosol | - | SEVCU144_RS10875 | -
MOHMT: 3-methyl-2-oxobutanoate hydroxymethyltransferase | 3-methyl-2-oxobutanoate + H2O + 5,10-Methylenetetrahydrofolate => 2-Dehydropantoate + 5,6,7,8-Tetrahydrofolate | cytosol | 2.1.2.11 | 904347.3.851.peg | -
DPR: 2-dehydropantoate 2-reductase | 2-Dehydropantoate + H+ + NADPH => NADP+ + (R)-Pantoate | cytosol | 1.1.1.169 | 904347.3.1231.peg or 904347.3.850.peg | -
PANTS: pantothenate synthase | beta-alanine + ATP + (R)-Pantoate => AMP + H+ + (R)-Pantothenate + Diphosphate | cytosol | 6.3.2.1 | 904347.3.852.peg | -
PNTK: Pantothenate Kinase | ATP + (R)-Pantothenate => D-4-Phosphopantothenate + ADP + H+ | cytosol | 2.7.1.33 | 904347.3.1405_8.peg | -
PPNCL3: Phosphopantothenate-Cysteine Ligase | D-4-Phosphopantothenate + ATP + L-cysteine => N-((R)-4-Phosphopantothenoyl)-L-cysteine + AMP + H+ + Diphosphate | cytosol | 6.3.2.-, 6.3.2.5 | SEVCU144_RS08465 | -
PPCDC: Phosphopantothenoylcysteine Decarboxylase | N-((R)-4-Phosphopantothenoyl)-L-cysteine + H+ => CO2 + Pantetheine 4-phosphate | cytosol | 4.1.1.36 | 904347.3.555.peg | -
r0671: (R)-4-Phosphopantothenate:L-Cysteine Ligase Ec:6.3.2.5 | D-4-Phosphopantothenate + CTP + L-cysteine => N-((R)-4-Phosphopantothenoyl)-L-cysteine + CMP + H+ + Diphosphate | cytosol | 6.3.2.5 | 904347.3.555.peg | -